Organism: Bos taurus
Category: Metabolic

Reactions and transport
1. NADH + Dihydroxyacetone phosphate + Hydrogen Ion => NAD + Glycerol 3-phosphate; enzyme: Glycerol-3-phosphate dehydrogenase [NAD(+)], cytoplasmic (GPD1)
2. Glycerol 3-phosphate + Stearidonoyl-CoA => Coenzyme A + LPA(18:4(6Z,9Z,12Z,15Z)/0:0); enzyme: Dihydroxyacetone phosphate acyltransferase (GNPAT)
3. Transport: LPA(18:4(6Z,9Z,12Z,15Z)/0:0) [Mitochondrial Outer Membrane] => LPA(18:4(6Z,9Z,12Z,15Z)/0:0) [Endoplasmic Reticulum Membrane]
4. LPA(18:4(6Z,9Z,12Z,15Z)/0:0) + Meadoyl-CoA => Coenzyme A + PA(18:4(6Z,9Z,12Z,15Z)/20:3(5Z,8Z,11Z)); enzyme: 1-acyl-sn-glycerol-3-phosphate acyltransferase alpha (AGPAT1)
5. Water + PA(18:4(6Z,9Z,12Z,15Z)/20:3(5Z,8Z,11Z)) => DG(18:4(6Z,9Z,12Z,15Z)/20:3(5Z,8Z,11Z)/0:0) + Phosphate; enzyme: Lipin 1 (LPIN1)
6. Dihomo-gamma-Linolenoyl-CoA + DG(18:4(6Z,9Z,12Z,15Z)/20:3(5Z,8Z,11Z)/0:0) => Coenzyme A + TG(18:4(6Z,9Z,12Z,15Z)/20:3(5Z,8Z,11Z)/20:3(8Z,11Z,14Z)); enzyme: Diacylglycerol O-acyltransferase 1 (DGAT1)

Linked pathways
Glycolysis via Dihydroxyacetone phosphate

Proteins
Glycerol-3-phosphate dehydrogenase [NAD(+)], cytoplasmic (GPD1, Q5EA88); Dihydroxyacetone phosphate acyltransferase (GNPAT, A4IF87); Lipin 1 (LPIN1, E1BPE8); Diacylglycerol O-acyltransferase 1 (DGAT1, Q8MK44); 1-acyl-sn-glycerol-3-phosphate acyltransferase alpha (AGPAT1, Q95JH2)

Metabolites
Coenzyme A; DG(18:4(6Z,9Z,12Z,15Z)/20:3(5Z,8Z,11Z)/0:0); Dihomo-gamma-Linolenoyl-CoA; Dihydroxyacetone phosphate; Glycerol 3-phosphate; Hydrogen Ion; LPA(18:4(6Z,9Z,12Z,15Z)/0:0); Meadoyl-CoA; NAD; NADH; PA(18:4(6Z,9Z,12Z,15Z)/20:3(5Z,8Z,11Z)); Phosphate; Stearidonoyl-CoA; TG(18:4(6Z,9Z,12Z,15Z)/20:3(5Z,8Z,11Z)/20:3(8Z,11Z,14Z)); Water

Description
A triglyceride (TG, triacylglycerol, TAG, or triacylglyceride) is an ester derived from glycerol and three fatty acids. Triglycerides are the main constituents of body fat in humans and other animals, as well as vegetable fat. They are also present in the blood to enable the bidirectional transference of adipose fat and blood glucose from the liver, and are a major component of human skin oils (Wikipedia). De novo biosynthesis of triglycerides is also known as the phosphatidic acid pathway, and it is mainly associated with the liver and adipose tissue. All membrane-localized enzymes are coloured dark green in the image. First, dihydroxyacetone phosphate (or glycerone phosphate) from glycolysis is used by the cytosolic enzyme glycerol-3-phosphate dehydrogenase [NAD(+)] to synthesize sn-glycerol 3-phosphate. Second, the mitochondrial outer membrane enzyme glycerol-3-phosphate acyltransferase esterifies an acyl-group to the sn-1 position of sn-glycerol 3-phosphate to form 1-acyl-sn-glycerol 3-phosphate (lysophosphatidic acid or LPA). The next three steps are localized to the endoplasmic reticulum membrane. The enzyme 1-acyl-sn-glycerol-3-phosphate acyltransferase converts LPA into phosphatidic acid (1,2-diacyl-sn-glycerol 3-phosphate) by esterifying an acyl-group to the sn-2 position of the glycerol backbone. Next, magnesium-dependent phosphatidate phosphatase catalyzes the conversion of phosphatidic acid into diacylglycerol. Last, the enzyme diacylglycerol O-acyltransferase synthesizes triacylglycerol from diacylglycerol and a fatty acyl-CoA.

Pathway: De Novo Triacylglycerol Biosynthesis TG(18:4(6Z,9Z,12Z,15Z)/20:3(5Z,8Z,11Z)/20:3(8Z,11Z,14Z)) (SMP0076078, PW077094)